AGORA2 Bacillus mycoides CER057: Peptide metabolism
Organism: Bacillus mycoides CER057
19 reactions and 10 genes.

- alpha-Amino acid + H2O + NAD+ <=> 2-Oxocarboxylate + NADH + Ammonium in the cytosol. alpha-amino acid:NAD+ oxidoreductase (deaminating), encoded by IEW_RS19715 or WP_002015088.1.
- L-alanyl-L-aspartate + H2O <=> L-alanine + L-aspartate in the cytosol. Hydrolysis of L-alanyl-L-aspartate (EC 3.4.11.23), encoded by (WP_002126495.1 or IEW_RS00275 or IEW_RS07135 or IEW_RS25485) or IEW_RS23425 or (IEW_RS18265 or IEW_RS19895) or IEW_RS11265.
- L-alanyl-L-glutamine + H2O <=> L-alanine + L-glutamine in the cytosol. Hydrolysis of L-alanyl-L-glutamine (EC 3.4.11.23), encoded by (IEW_RS07135 or IEW_RS25485 or IEW_RS00275 or WP_002126495.1) or IEW_RS23425 or (IEW_RS18265 or IEW_RS19895) or IEW_RS11265.
- L-alanyl-L-glutamate + H2O <=> L-alanine + L-glutamate in the cytosol. Hydrolysis of L-alanyl-L-glutamate (EC 3.4.11.23), encoded by (IEW_RS25485 or IEW_RS07135 or IEW_RS00275 or WP_002126495.1) or IEW_RS23425 or (IEW_RS19895 or IEW_RS18265) or IEW_RS11265.
- L-alanylglycine + H2O <=> L-alanine + Glycine in the cytosol. Hydrolysis of L-alanylglycine (EC 3.4.11.23), encoded by (WP_002126495.1 or IEW_RS00275 or IEW_RS07135 or IEW_RS25485) or IEW_RS23425 or (IEW_RS19895 or IEW_RS18265) or IEW_RS11265.
- L-alanyl-L-histidine + H2O <=> L-alanine + L-histidine in the cytosol. Hydrolysis of L-alanyl-L-histidine (EC 3.4.11.23), encoded by (IEW_RS25485 or IEW_RS07135 or WP_002126495.1 or IEW_RS00275) or IEW_RS23425 or (IEW_RS19895 or IEW_RS18265) or IEW_RS11265.
- L-alanyl-L-leucine + H2O <=> L-alanine + L-leucine in the cytosol. Hydrolysis of L-alanyl-L-leucine (EC 3.4.11.23), encoded by (IEW_RS07135 or IEW_RS25485 or IEW_RS00275 or WP_002126495.1) or IEW_RS23425 or (IEW_RS18265 or IEW_RS19895) or IEW_RS11265.
- L-alanyl-L-threonine + H2O <=> L-alanine + L-threonine in the cytosol. Hydrolysis of L-alanyl-L-threonine (EC 3.4.11.23), encoded by (IEW_RS00275 or WP_002126495.1 or IEW_RS07135 or IEW_RS25485) or IEW_RS23425 or (IEW_RS18265 or IEW_RS19895) or IEW_RS11265.
- H2O + L-methionyl-L-alanine <=> L-alanine + L-methionine in the cytosol. Hydrolysis of L-methionyl-L-alanine (EC 3.4.11.23), encoded by (WP_002126495.1 or IEW_RS00275 or IEW_RS25485 or IEW_RS07135) or IEW_RS23425 or (IEW_RS18265 or IEW_RS19895) or IEW_RS11265.
- Glycyl-L-methionine + H2O <=> Glycine + L-methionine in the cytosol. Hydrolysis of Glycyl-L-methionine (EC 3.4.11.23), encoded by (WP_002126495.1 or IEW_RS00275 or IEW_RS07135 or IEW_RS25485) or IEW_RS23425 or (IEW_RS19895 or IEW_RS18265) or IEW_RS11265.
- Glycyl-L-asparagine + H2O <=> L-asparagine + Glycine in the cytosol. Hydrolysis of Glycyl-L-asparagine (EC 3.4.11.23), encoded by (IEW_RS25485 or IEW_RS07135 or IEW_RS00275 or WP_002126495.1) or IEW_RS23425 or (IEW_RS19895 or IEW_RS18265) or IEW_RS11265.
- Glycyl-L-aspartate + H2O <=> L-aspartate + Glycine in the cytosol. Hydrolysis of Glycyl-L-aspartate (EC 3.4.11.23), encoded by (WP_002126495.1 or IEW_RS00275 or IEW_RS07135 or IEW_RS25485) or IEW_RS23425 or (IEW_RS18265 or IEW_RS19895) or IEW_RS11265.
- Glycyl-L-glutamine + H2O <=> L-glutamine + Glycine in the cytosol. Hydrolysis of Glycyl-L-glutamine (EC 3.4.11.23), encoded by (IEW_RS00275 or WP_002126495.1 or IEW_RS25485 or IEW_RS07135) or IEW_RS23425 or (IEW_RS18265 or IEW_RS19895) or IEW_RS11265.
- Glycyl-L-glutamate + H2O <=> L-glutamate + Glycine in the cytosol. Hydrolysis of Glycyl-L-glutamate (EC 3.4.11.23), encoded by (IEW_RS07135 or IEW_RS25485 or WP_002126495.1 or IEW_RS00275) or IEW_RS23425 or (IEW_RS18265 or IEW_RS19895) or IEW_RS11265.
- Glycylleucine + H2O <=> Glycine + L-leucine in the cytosol. Hydrolysis of Glycylleucine (EC 3.4.11.2), encoded by (IEW_RS25485 or IEW_RS07135 or WP_002126495.1 or IEW_RS00275) or IEW_RS23425 or (IEW_RS19895 or IEW_RS18265) or IEW_RS11265.
- Glycylphenylalanine + H2O <=> Glycine + L-phenylalanine in the cytosol. Hydrolysis of Glycylphenylalanine (EC 3.4.11.2), encoded by (WP_002126495.1 or IEW_RS00275 or IEW_RS25485 or IEW_RS07135) or IEW_RS23425 or (IEW_RS18265 or IEW_RS19895) or IEW_RS11265.
- Glycylproline + H2O <=> Glycine + L-proline in the cytosol. Hydrolysis of Prolylglycine (EC 3.4.13.18), encoded by (IEW_RS07135 or IEW_RS25485 or WP_002126495.1 or IEW_RS00275) or IEW_RS23425 or (IEW_RS18265 or IEW_RS19895) or IEW_RS11265.
- Glycyl-L-tyrosine + H2O <=> Glycine + L-tyrosine in the cytosol. Hydrolysis of Glycyl-L-tyrosine (EC 3.4.11.23), encoded by (IEW_RS25485 or IEW_RS07135 or IEW_RS00275 or WP_002126495.1) or IEW_RS23425 or (IEW_RS18265 or IEW_RS19895) or IEW_RS11265.
- Gly-Cys + H2O => L-cysteine + Glycine in the cytosol. Gly-Cys aminopeptidase, encoded by (IEW_RS25485 or IEW_RS07135 or IEW_RS00275 or WP_002126495.1) or IEW_RS23425 or (IEW_RS19895 or IEW_RS18265) or IEW_RS11265.